Cardiolipin Biosynthesis CL(13:0/i-14:0/16:0/a-25:0) (SMP0197424)

Organism: Homo sapiens
Category: Metabolite Pathway / Metabolic

Summary:
Cardiolipin (CL) is an important component of the inner mitochondrial membrane where it constitutes about 20% of the total lipid composition. It is essential for the optimal function of numerous enzymes that are involved in mitochondrial energy metabolism (Wikipedia). Cardiolipin biosynthesis occurs mainly in the mitochondria, but there also exists an alternative synthesis route for CDP-diacylglycerol that takes place in the endoplasmic reticulum. This second route may supplement this pathway. All membrane-localized enzymes are coloured dark green in the image. First, dihydroxyacetone phosphate (or glycerone phosphate) from glycolysis is used by the cytosolic enzyme glycerol-3-phosphate dehydrogenase [NAD(+)] to synthesize sn-glycerol 3-phosphate. Second, the mitochondrial outer membrane enzyme glycerol-3-phosphate acyltransferase esterifies an acyl-group to the sn-1 position of sn-glycerol 3-phosphate to form 1-acyl-sn-glycerol 3-phosphate (lysophosphatidic acid or LPA). Third, the enzyme 1-acyl-sn-glycerol-3-phosphate acyltransferase converts LPA into phosphatidic acid (PA or 1,2-diacyl-sn-glycerol 3-phosphate) by esterifying an acyl-group to the sn-2 position of the glycerol backbone. PA is then transferred to the inner mitochondrial membrane to continue cardiolipin synthesis. Fourth, magnesium-dependent phosphatidate cytidylyltransferase catalyzes the conversion of PA into CDP-diacylglycerol. Fifth, CDP-diacylglycerol--glycerol-3-phosphate 3-phosphatidyltransferase synthesizes phosphatidylglycerophosphate (PGP). Sixth, phosphatidylglycerophosphatase and protein-tyrosine phosphatase dephosphorylates PGP to form phosphatidylglycerol (PG). Last, cardiolipin synthase catalyzes the synthesis of cardiolipin by transferring a phosphatidyl group from a second CDP-diacylglycerol to PG. It requires a divalent metal cation cofactor.

References:
PMID 16678169, PMID 21173190, PMID 22409430, PMID 16460752, PMID 24549054, PMID 7772607, PMID 14702039, PMID 17974005